KBase model GCF_000012385.1: Riboflavin metabolism
Organism: Rickettsia bellii RML369-C
9 reactions.
The model file names no subsystems; reactions are grouped by the subsystem or pathway that their identifiers have in BiGG, VMH, KEGG or MetaCyc, so a group may be only a fragment of its pathway.

reaction | equation | compartment | EC | gene rule | PMID
rxn00300_c0: GTP 7,8-8,9-dihydrolase (diphosphate-forming) | 3 H2O + GTP => PPi + Formate + 3 H+ + 2,5-Diamino-6-(5'-phosphoribosylamino)-4-pyrimidineone | cytosol | 3.5.4.25 | - | -
rxn02475_c0: 2,5-Diamino-6-hydroxy-4-(5-phosphoribosylamino)-pyrimidine 2-aminohydrolase | H2O + H+ + 2,5-Diamino-6-(5'-phosphoribosylamino)-4-pyrimidineone => NH3 + 5-Amino-6--5-phosphoribosylaminouracil | cytosol | 3.5.4.26 | - | -
rxn02474_c0: 5-amino-6-(5-phosphoribitylamino)uracil:NADP+ 1'-oxidoreductase | NADPH + H+ + 5-Amino-6--5-phosphoribosylaminouracil => NADP + 5-Amino-6--5-phosphoribitylaminouracil | cytosol | 1.1.1.193 | - | -
rxn05039_c0: pyrimidine phosphatase | H2O + 5-Amino-6--5-phosphoribitylaminouracil => Phosphate + 4--1-D-Ribitylamino-5-aminouracil | cytosol | 3.1.3.-, 3.1.3.104 | - | -
rxn03080_c0: 5-amino-6-(D-ribitylamino)uracil butanedionetransferase | 4--1-D-Ribitylamino-5-aminouracil + 3-4-dihydroxy-2-butanone4-phosphate => 2 H2O + Phosphate + H+ + 6-7-Dimethyl-8--1-D-ribityllumazine | cytosol | 2.5.1.78 | - | -
rxn00048_c0: 6,7-Dimethyl-8-(1-D-ribityl)lumazine:6,7-dimethyl-8-(1-D-ribityl)lumazine 2,3-butanediyltransferase | H+ + 2 6-7-Dimethyl-8--1-D-ribityllumazine => Riboflavin + 4--1-D-Ribitylamino-5-aminouracil | cytosol | 2.5.1.9 | - | -
rxn00392_c0: ATP:riboflavin 5'-phosphotransferase | ATP + Riboflavin => ADP + FMN + H+ | cytosol | 2.7.1.26 | - | -
rxn00122_c0: ATP:FMN adenylyltransferase | ATP + FMN => PPi + FAD | cytosol | 2.7.7.2 | - | -
rxn05040_c0: D-ribulose 5-phosphate formate-lyase (L-3,4-dihydroxybutan-2-one 4-phosphate-forming) | D-Ribulose5-phosphate => Formate + H+ + 3-4-dihydroxy-2-butanone4-phosphate | cytosol | 4.1.99.12 | - | -